One subsystem of AGORA2 Escherichia coli KTE5, a genome-scale metabolic model of Escherichia coli KTE5, version 2.01: 39 reactions and 38 genes.

1. R07384
   CMP + 2 proton + Plasmenylethanolamine <=> 1-Alkenyl-2-acylglycerol + CDP-ethanolamine(1-)  (cytosol)
   Genes: WCE_RS00595 or WP_000964131.1
   MetaNetX MNXR17268

2. Ethanolamine ammonia-lyase, EC 4.3.1.7
   Ethanolamine => Acetaldehyde + Ammonium  (cytosol)
   Genes: WCE_RS12225 or (WCE_RS12230 or WP_000372316.1) or (WP_000423737.1 or WCE_RS20345)
   Rhea 15316; KEGG R00749; MetaNetX MNXR97968

3. Ethanolamine phosphorylase, EC 4.99.1.-
   Ethanolamine + hydrogenphosphate => (2-Aminoethyl)phosphonate + Hydrogen peroxide  (cytosol)
   Genes: WCE_RS07015
   MetaNetX MNXR15609

4. glucosamine-1-phosphate N-acetyltransferase, EC 2.3.1.157
   Acetyl-CoA + D-Glucosamine 1-phosphate => N-Acetyl-D-glucosamine 1-phosphate + Coenzyme A + proton  (cytosol)
   Genes: 1169326.3.4153_5_4.peg
   MetaNetX MNXR2417

5. glutamine synthetase (uaaAgld), EC 6.3.1.2
   ATP + Ammonium + Undecaprenyl-diphospho-N-acetylmuramoyl-(N-acetylglucosamine)-L-alanyl-D-glutamyl-L-lysyl-D-alanyl-D-alanine => ADP + proton + hydrogenphosphate + Undecaprenyl-diphospho-N-acetylmuramoyl-(N-acetylglucosamine)-L-alanyl-D-glutaminyl-L-lysyl-D-alanyl-D-alanine  (cytosol)
   Genes: WCE_RS04435
   MetaNetX MNXR83019

6. 3-hydroxybutyryl-CoA dehydrogenase, EC 1.1.1.157
   3-hydroxyadipyl-CoA + Nicotinamide adenine dinucleotide => 2 proton + Nicotinamide adenine dinucleotide - reduced + 3-Oxoadipyl-CoA  (cytosol)

7. Hexadecanoyl(palmitoyl)-glycerol-3-phosphate O-acyltransferase
   Glycerol 3-phosphate + fa6coa,Iso-C16:0 CoA Isohexadecanoyl-CoA <=> 1-hexadecanoyl-sn-glycerol 3-phosphate + Coenzyme A  (cytosol)
   Genes: (WP_001272796.1 or WCE_RS03540) or (WCE_RS20550 and WCE_RS08455)
   MetaNetX MNXR80496

8. phosphoglucosamine mutase, EC 5.4.2.10
   D-Glucosamine 1-phosphate <=> D-Glucosamine 6-phosphate  (cytosol)
   Genes: 1169326.3.3571_3.peg
   MetaNetX MNXR4183

9. Stearoyl-glycerol-3-phosphate O-acyltransferase
   Glycerol 3-phosphate + Stearoyl-CoA (n-C18:0CoA) => 1-octadecanoyl-sn-glycerol 3-phosphate + Coenzyme A  (cytosol)
   Genes: (WCE_RS03540 or WP_001272796.1) or (WCE_RS08455 and WCE_RS20550)
   MetaNetX MNXR92341

10. Tetradecanoyl-CoA(myristoyl)-glycerol-3-phosphate O-acyltransferase
   Glycerol 3-phosphate + Tetradecanoyl-CoA (n-C14:0CoA) <=> 1-tetradecanoyl-sn-glycerol 3-phosphate + Coenzyme A  (cytosol)
   Genes: (WP_001272796.1 or WCE_RS03540) or (WCE_RS08455 and WCE_RS20550)
   MetaNetX MNXR28660

11. dTDP-4-amino-4,6-dideoxy-D-glucose transaminase, EC 2.6.1.59
   dTDP-4-dehydro-6-deoxy-alpha-D-glucose(2-) + L-glutamate => 2-Oxoglutarate + dTDP-4-amino-4,6-dideoxy-D-galactose  (cytosol)
   Genes: WCE_RS04915
   MetaNetX MNXR76035

12. dTDP-4-amino-4,6-dideoxy-D-glucose acetyltransferase, EC 2.3.1.210
   Acetyl-CoA + dTDP-4-amino-4,6-dideoxy-D-galactose => Coenzyme A + dTDP-4-acetamido-4,6-dideoxy-D-galactose + proton  (cytosol)
   Genes: WCE_RS04920
   MetaNetX MNXR94268

13. DTDP-4-Dehydrorhamnose 3, 5-Epimerase, EC 5.1.3.13
   dTDP-4-dehydro-6-deoxy-alpha-D-glucose(2-) => dTDP-4-dehydro-6-deoxy-L-mannose(2-)  (cytosol)
   Genes: WCE_RS14585 or WP_000864172.1
   MetaNetX MNXR74752

14. myristoyl-lipoteichoic acid synthesis (n=24), linked, N-acetylglucosamine substituted, EC 2.7.8.-
   Myristoyllipoteichoic acid (n=24), linked, unsubstituted + 24 UDP-N-acetyl-alpha-D-glucosamine(2-) <=> 24 proton + Myristoyllipoteichoic acid (n=24), linked, N-acetyl-D-glucosamine + 24 UDP  (cytosol)
   Genes: WCE_RS04950
   MetaNetX MNXR67455

15. palmitoyl-lipoteichoic acid synthesis (n=24), linked, N-acetylglucosamine substituted, EC 2.7.8.-
   Palmitoyllipoteichoic acid (n=24), linked, unsubstituted + 24 UDP-N-acetyl-alpha-D-glucosamine(2-) <=> 24 proton + Palmitoyllipoteichoic acid (n=24), linked, N-acetyl-D-glucosamine + 24 UDP  (cytosol)
   Genes: WCE_RS04950
   MetaNetX MNXR67454

16. stearoyl-lipoteichoic acid synthesis (n=24), linked, N-acetylglucosamine substituted, EC 2.7.8.-
   Stearoyllipoteichoic acid (n=24), linked, unsubstituted + 24 UDP-N-acetyl-alpha-D-glucosamine(2-) <=> 24 proton + Stearoyllipoteichoic acid (n=24), linked, N-acetyl-D-glucosamine + 24 UDP  (cytosol)
   Genes: WCE_RS04950
   MetaNetX MNXR67456

17. anteisopentadecanoyl-lipoteichoic acid synthesis (n=24), linked, N-acetylglucosamine substituted, EC 2.7.8.-
   Anteisopentadecanoyllipoteichoic acid (n=24), linked, unsubstituted + 24 UDP-N-acetyl-alpha-D-glucosamine(2-) <=> Anteisopentadecanoyllipoteichoic acid (n=24), linked, N-acetyl-D-glucosamine + 24 proton + 24 UDP  (cytosol)
   Genes: WCE_RS04950
   MetaNetX MNXR67461

18. anteisoheptadecanoyl-lipoteichoic acid synthesis (n=24), linked, N-acetylglucosamine substituted, EC 2.7.8.-
   Anteisoheptadecanoyllipoteichoic acid (n=24), linked, unsubstituted + 24 UDP-N-acetyl-alpha-D-glucosamine(2-) <=> Anteisoheptadecanoyllipoteichoic acid (n=24), linked, N-acetyl-D-glucosamine + 24 proton + 24 UDP  (cytosol)
   Genes: WCE_RS04950
   MetaNetX MNXR67458

19. isotetradecanoyl-lipoteichoic acid synthesis (n=24), linked, N-acetylglucosamine substituted, EC 2.7.8.-
   Isotetradecanoyllipoteichoic acid (n=24), linked, unsubstituted + 24 UDP-N-acetyl-alpha-D-glucosamine(2-) <=> 24 proton + Isotetradecanoyllipoteichoic acid (n=24), linked, N-acetyl-D-glucosamine + 24 UDP  (cytosol)
   Genes: WCE_RS04950
   MetaNetX MNXR67459

20. isopentadecanoyl-lipoteichoic acid synthesis (n=24), linked, N-acetylglucosamine substituted, EC 2.7.8.-
   Isopentadecanoyllipoteichoic acid (n=24), linked, unsubstituted + 24 UDP-N-acetyl-alpha-D-glucosamine(2-) <=> 24 proton + Isopentadecanoyllipoteichoic acid (n=24), linked, N-acetyl-D-glucosamine + 24 UDP  (cytosol)
   Genes: WCE_RS04950
   MetaNetX MNXR67460

21. isohexadecanoyl-lipoteichoic acid synthesis (n=24), linked, N-acetylglucosamine substituted, EC 2.7.8.-
   Isohexadecanoyllipoteichoic acid (n=24), linked, unsubstituted + 24 UDP-N-acetyl-alpha-D-glucosamine(2-) <=> 24 proton + Isohexadecanoyllipoteichoic acid (n=24), linked, N-acetyl-D-glucosamine + 24 UDP  (cytosol)
   Genes: WCE_RS04950
   MetaNetX MNXR67462

22. isoheptadecanoyl-lipoteichoic acid synthesis (n=24), linked, N-acetylglucosamine substituted, EC 2.7.8.-
   Isoheptadecanoyllipoteichoic acid (n=24), linked, unsubstituted + 24 UDP-N-acetyl-alpha-D-glucosamine(2-) <=> 24 proton + Isoheptadecanoyllipoteichoic acid (n=24), linked, N-acetyl-D-glucosamine + 24 UDP  (cytosol)
   Genes: WCE_RS04950
   MetaNetX MNXR67457

23. UDP-N-acetylenolpyruvoylglucosamine reductase, EC 1.1.1.158
   proton + Nicotinamide adenine dinucleotide phosphate - reduced + UDP-N-acetyl-3-O-(1-carboxyvinyl)-D-glucosamine => Nicotinamide adenine dinucleotide phosphate + UDP-N-acetylmuramate  (cytosol)
   Genes: WCE_RS03905 or WP_001016654.1
   MetaNetX MNXR55988

24. UDP-N-acetylmuramoyl-L-alanine synthetase, EC 6.3.2.8
   L-alanine + ATP + UDP-N-acetylmuramate => ADP + proton + hydrogenphosphate + UDP-N-acetylmuramoyl-L-alanine  (cytosol)
   Genes: WCE_RS00575 or (WP_000030923.1 or WP_000919226.1)
   MetaNetX MNXR55986

25. UDP-N-acetylmuramoyl-L-alanyl-D-glutamate synthetase, EC 6.3.2.9
   ATP + D-Glutamate + UDP-N-acetylmuramoyl-L-alanine => ADP + proton + hydrogenphosphate + UDP-N-acetylmuramoyl-L-alanyl-D-glutamate  (cytosol)
   Genes: WCE_RS00590
   MetaNetX MNXR5205

26. UDP-N-acetylmuramoyl-L-alanyl-D-glutamate:L-lysine ligase
   ATP + L-lysine + UDP-N-acetylmuramoyl-L-alanyl-D-glutamate <=> ADP + proton + hydrogenphosphate + UDP-N-acetylmuramoyl-L-alanyl-alpha-D-glutamyl-L-lysine  (cytosol)
   Genes: WCE_RS09650 or WP_000192752.1

27. UDP-N-acetylmuramoyl-L-alanyl-D-glutamyl-meso-2,6-diaminopimelate synthetase, EC 6.3.2.13
   meso-2,6-Diaminoheptanedioate + ATP + UDP-N-acetylmuramoyl-L-alanyl-D-glutamate => ADP + proton + hydrogenphosphate + UDP-N-acetylmuramoyl-L-alanyl-D-gamma-glutamyl-meso-2,6-diaminopimelate  (cytosol)
   Genes: WCE_RS00605
   MetaNetX MNXR5186

28. UDP-N-acetylmuramoyl-L-alanyl-D-glutamyl-meso-2,6-diaminopimeloyl-D-alanyl-D-alanine synthetase, EC 6.3.2.15
   D-Alanyl-D-alanine + ATP + UDP-N-acetylmuramoyl-L-alanyl-D-gamma-glutamyl-meso-2,6-diaminopimelate => ADP + proton + hydrogenphosphate + UDP-N-acetylmuramoyl-L-alanyl-D-glutamyl-meso-2,6-diaminopimeloyl-D-alanyl-D-alanine  (cytosol)
   MetaNetX MNXR5251

29. phospho-N-acetylmuramoyl-pentapeptide-transferase (meso-2,6-diaminopimelate), EC 2.7.8.13
   Undecaprenyl phosphate + UDP-N-acetylmuramoyl-L-alanyl-D-glutamyl-meso-2,6-diaminopimeloyl-D-alanyl-D-alanine => Undecaprenyl-diphospho-N-acetylmuramoyl-L-alanyl-D-glutamyl-meso-2,6-diaminopimeloyl-D-alanyl-D-alanine + UMP  (cytosol)
   Genes: WCE_RS00595 or WP_000964131.1
   MetaNetX MNXR4101

30. UDP-N-acetylglucosamine-N-acetylmuramyl-(pentapeptide)pyrophosphoryl-undecaprenol N-acetylglucosamine transferase, EC 2.4.1.227
   UDP-N-acetyl-alpha-D-glucosamine(2-) + Undecaprenyl-diphospho-N-acetylmuramoyl-L-alanyl-D-glutamyl-meso-2,6-diaminopimeloyl-D-alanyl-D-alanine => proton + Undecaprenyl-diphospho-N-acetylmuramoyl-(N-acetylglucosamine)-L-ala-D-glu-meso-2,6-diaminopimeloyl-D-ala-D-ala + UDP  (cytosol)
   Genes: WP_000016562.1 or WCE_RS00580
   MetaNetX MNXR55985

31. glutamine synthetase (uaagmda), EC 6.3.1.2
   ATP + Ammonium + Undecaprenyl-diphospho-N-acetylmuramoyl-(N-acetylglucosamine)-L-ala-D-glu-meso-2,6-diaminopimeloyl-D-ala-D-ala => ADP + proton + hydrogenphosphate + Undecaprenyl-diphospho-N-acetylmuramoyl-(N-acetylglucosamine)-L-alanyl-D-glutaminyl-meso-2,6-diaminopimeloyl-D-alanyl-D-alanine  (cytosol)
   Genes: WCE_RS04435
   MetaNetX MNXR83021

32. Peptidoglycan subunit synthesis
   Peptidoglycan polymer (n-1 subunits) + proton + Undecaprenyl-diphospho-N-acetylmuramoyl-(N-acetylglucosamine)-L-ala-D-glu-meso-2,6-diaminopimeloyl-D-ala-D-ala => Peptidoglycan polymer (n subunits) + Carbon dioxide + Undecaprenyl diphosphate  (cytosol)
   Genes: WCE_RS00275 or WCE_RS06905
   MetaNetX MNXR67415

33. undecaprenyl-diphosphatase, EC 3.6.1.27
   Water + Undecaprenyl diphosphate => proton + hydrogenphosphate + Undecaprenyl phosphate  (cytosol)
   Genes: WCE_RS08465 or WP_000892317.1 or WP_001305111.1
   MetaNetX MNXR55989

34. UDP-N-acetylglucosamine:undecaprenylphosphate N-acetylglucosamine -1-phosphate transferase, EC 2.7.8.33
   UDP-N-acetyl-alpha-D-glucosamine(2-) + Undecaprenyl phosphate => UMP + Undecaprenyl diphospho N-acetyl-glucosamine  (cytosol)
   Genes: WCE_RS04950
   MetaNetX MNXR81467

35. phospho-N-acetylmuramoyl-pentapeptide-transferase (gamma-glutamate), EC 2.7.8.13
   UDP-N-acetylmuramoyl-L-alanyl-gamma-D-glutamyl-L-lysyl-D-alanyl-D-alanine + Undecaprenyl phosphate => Undecaprenyl-diphospho-N-acetylmuramoyl-L-alanyl-gamma-D-glutamyl-L-lysyl-D-alanyl-D-alanine + UMP  (cytosol)
   Genes: WCE_RS00595 or WP_000964131.1
   MetaNetX MNXR55822

36. UDP-N-acetylglucosamine-N-acetylmuramyl-(pentapeptide)pyrophosphoryl-undecaprenol N-acetylglucosamine transferase, EC 2.4.1.227
   Undecaprenyl-diphospho-N-acetylmuramoyl-L-alanyl-gamma-D-glutamyl-L-lysyl-D-alanyl-D-alanine + UDP-N-acetyl-alpha-D-glucosamine(2-) => proton + Undecaprenyl-diphospho-N-acetylmuramoyl-(N-acetylglucosamine)-L-alanyl-gamma-D-glutamyl-L-lysyl-D-alanyl-D-alanine + UDP  (cytosol)
   Genes: WP_000016562.1 or WCE_RS00580
   MetaNetX MNXR55984

37. glutamine synthetase (uaaGgla), EC 6.3.1.2
   ATP + Ammonium + Undecaprenyl-diphospho-N-acetylmuramoyl-(N-acetylglucosamine)-L-alanyl-gamma-D-glutamyl-L-lysyl-D-alanyl-D-alanine => ADP + proton + hydrogenphosphate + Undecaprenyl-diphospho-N-acetylmuramoyl-(N-acetylglucosamine)-L-alanyl-D-isoglutaminyl-L-lysyl-D-alanyl-D-alanine  (cytosol)
   Genes: WCE_RS04435
   MetaNetX MNXR83020

38. Undecaprenyl diphosphate synthase, EC 2.5.1.31
   Farnesyl diphosphate + 8 Isopentenyl diphosphate => 8 Diphosphate + Undecaprenyl diphosphate  (cytosol)
   Genes: WCE_RS00160
   MetaNetX MNXR55990

39. URFGTT, EC 2.1.1.-
   2-Octaprenyl-6-methoxy-1,4-benzoquinone + S-Adenosyl-L-methionine => 2-Octaprenyl-3-methyl-6-methoxy-1,4-benzoquinone + S-Adenosyl-L-homocysteine + proton  (cytosol)
   Genes: 1169326.3.4271_13.peg
   MetaNetX MNXR56039

Genes: WCE_RS04950, WCE_RS09650, WP_000192752.1, WCE_RS00595, WP_000964131.1, WCE_RS12225, WCE_RS12230, WP_000372316.1, WP_000423737.1, WCE_RS20345, WCE_RS07015, 1169326.3.4153_5_4.peg, WCE_RS04435, WP_001272796.1, WCE_RS03540, WCE_RS20550, WCE_RS08455, WCE_RS00275, WCE_RS06905, 1169326.3.3571_3.peg, WCE_RS04920, WCE_RS04915, WCE_RS14585, WP_000864172.1, WCE_RS00605, WP_000016562.1, WCE_RS00580, WCE_RS00590, WCE_RS00575, WP_000030923.1, WP_000919226.1, WCE_RS03905, WP_001016654.1, WCE_RS08465, WP_000892317.1, WP_001305111.1, WCE_RS00160, 1169326.3.4271_13.peg

Subsystem: Cell wall biosynthesis